transport in an organism or community that the file does not name
Subsystem of ArabidopsisCoreModel (antoniofranky/COCOA.jl), a genome-scale metabolic model of an organism or community that the file does not name. It holds 124 reactions.

- Sulfate [cytosol] ⇌ Sulfate [chloroplast]. SO4 diffusion, no gene assigned.
- Nitrite [cytosol] → Nitrite [chloroplast]. NO2 transporter, no gene assigned.
- ADP [chloroplast] + Orthophosphate [chloroplast] + ATP [cytosol] → ATP [chloroplast] + ADP [cytosol] + Orthophosphate [cytosol]. Nucleotide transporter, no gene assigned.
- ADP [cytosol] + Orthophosphate [cytosol] + ATP [mitochondrion] → ATP [cytosol] + ADP [mitochondrion] + Orthophosphate [mitochondrion]. ADP/ATP carrier, no gene assigned.
- Adenosine 5-phosphate [chloroplast] → Adenosine 5-phosphate [cytosol]. Brittle1 protein transporter, no gene assigned.
- NAD+ [cytosol] + Adenosine 5-phosphate [chloroplast] ⇌ NAD+ [chloroplast] + Adenosine 5-phosphate [cytosol]. NAD transporter, no gene assigned.
- ADP [chloroplast] → ADP [cytosol]. Brittle1 protein transporter, no gene assigned.
- ATP [chloroplast] → ATP [cytosol]. Brittle1 protein transporter, no gene assigned.
- ADP [chloroplast] + NAD+ [cytosol] ⇌ ADP [cytosol] + NAD+ [chloroplast]. NAD transporter, no gene assigned.
- (R)-3-phosphoglycerate [chloroplast] + Orthophosphate [cytosol] ⇌ Orthophosphate [chloroplast] + (R)-3-phosphoglycerate [cytosol]. TP/Pi translocator, no gene assigned.
- D-Glyceraldehyde 3-phosphate [chloroplast] + Orthophosphate [cytosol] ⇌ Orthophosphate [chloroplast] + D-Glyceraldehyde 3-phosphate [cytosol]. TP/Pi translocator, no gene assigned.
- Dihydroxyacetone phosphate [chloroplast] + Orthophosphate [cytosol] ⇌ Orthophosphate [chloroplast] + Dihydroxyacetone phosphate [cytosol]. TP/Pi translocator, no gene assigned.
- Orthophosphate [chloroplast] + Phosphoenolpyruvate [cytosol] → Orthophosphate [cytosol] + Phosphoenolpyruvate [chloroplast]. PEP/Pi translocator, no gene assigned.
- Glycolate [chloroplast] → Glycolate [cytosol]. GCA/GCEA shuffle, no gene assigned.
- Glycolate [cytosol] ⇌ Glycolate [peroxisome]. GCA diffusion, no gene assigned.
- Glycerate [cytosol] → Glycerate [chloroplast]. GCA/GCEA shuffle, no gene assigned.
- Orthophosphate [chloroplast] + D-Glucose 6-phosphate [cytosol] → D-Glucose 6-phosphate [chloroplast] + Orthophosphate [cytosol]. G6P exporter, no gene assigned.
- D-Glucose [chloroplast] → D-Glucose [cytosol]. Glc transporter, no gene assigned.
- Maltose [chloroplast] → Maltose [cytosol]. Mas exporter, no gene assigned.
- D-Ribose [cytosol] → D-Ribose [chloroplast]. Polyol transporter 5, no gene assigned.
- Orthophosphate [mitochondrion] + Succinate [cytosol] ⇌ Orthophosphate [cytosol] + Succinate [mitochondrion]. Dicarboxylate carrier, no gene assigned.
- Citrate [mitochondrion] + Succinate [cytosol] ⇌ Succinate [mitochondrion] + Citrate [cytosol]. Di-/ri-carboxylate carrier, no gene assigned.
- Citrate [mitochondrion] + 2-Oxoglutarate [cytosol] ⇌ 2-Oxoglutarate [mitochondrion] + Citrate [cytosol]. Di-/ri-carboxylate carrier, no gene assigned.
- Malate [cytosol] + Citrate [mitochondrion] ⇌ Malate [mitochondrion] + Citrate [cytosol]. Di-/ri-carboxylate carrier, no gene assigned.
- Oxaloacetate [cytosol] + Citrate [mitochondrion] ⇌ Oxaloacetate [mitochondrion] + Citrate [cytosol]. Di-/ri-carboxylate carrier, no gene assigned.
- Oxaloacetate [cytosol] + Isocitrate [mitochondrion] ⇌ Oxaloacetate [mitochondrion] + Isocitrate [cytosol]. Di-/ri-carboxylate carrier, no gene assigned.
- Oxaloacetate [cytosol] + cis-Aconitate [mitochondrion] ⇌ Oxaloacetate [mitochondrion] + cis-Aconitate [cytosol]. Di-/ri-carboxylate carrier, no gene assigned.
- cis-Aconitate [mitochondrion] + 2-Oxoglutarate [cytosol] ⇌ 2-Oxoglutarate [mitochondrion] + cis-Aconitate [cytosol]. Di-/ri-carboxylate carrier, no gene assigned.
- Isocitrate [mitochondrion] + 2-Oxoglutarate [cytosol] ⇌ 2-Oxoglutarate [mitochondrion] + Isocitrate [cytosol]. Di-/ri-carboxylate carrier, no gene assigned.
- Malate [cytosol] + Isocitrate [mitochondrion] ⇌ Malate [mitochondrion] + Isocitrate [cytosol]. Di-/ri-carboxylate carrier, no gene assigned.
- Malate [cytosol] + Orthophosphate [mitochondrion] ⇌ Orthophosphate [cytosol] + Malate [mitochondrion]. Dicarboxylate carrier, no gene assigned.
- Malate [cytosol] + cis-Aconitate [mitochondrion] ⇌ Malate [mitochondrion] + cis-Aconitate [cytosol]. Di-/ri-carboxylate carrier, no gene assigned.
- cis-Aconitate [mitochondrion] + Succinate [cytosol] ⇌ Succinate [mitochondrion] + cis-Aconitate [cytosol]. Di-/ri-carboxylate carrier, no gene assigned.
- Isocitrate [mitochondrion] + Succinate [cytosol] ⇌ Succinate [mitochondrion] + Isocitrate [cytosol]. Di-/ri-carboxylate carrier, no gene assigned.
- Fumarate [mitochondrion] + Succinate [cytosol] → Succinate [mitochondrion] + Fumarate [cytosol]. SCA/Fum carrier, no gene assigned.
- 4-Aminobutyrate [cytosol] ⇌ 4-Aminobutyrate [mitochondrion]. B0,+-type amino acid transporter 1, no gene assigned.
- L-Proline [cytosol] → L-Proline [mitochondrion]. Pro uniporter, no gene assigned.
- 1-Pyrroline-5-carboxylate [chloroplast] → 1-Pyrroline-5-carboxylate [cytosol]. P5C exporter, no gene assigned.
- 1-Pyrroline-5-carboxylate [mitochondrion] → 1-Pyrroline-5-carboxylate [cytosol]. P5C exporter, no gene assigned.
- H+ [chloroplast] + 5-Phosphoribosyl 1-pyrophosphate [chloroplast] → 5-Phosphoribosyl 1-pyrophosphate [cytosol]. PRPP exporter, no gene assigned.
- Fumarate [chloroplast] → Fumarate [cytosol]. Fum exporter, no gene assigned.
- L-Homocysteine [chloroplast] → L-Homocysteine [cytosol]. H-Cys exporter, no gene assigned.
- Orotate [mitochondrion] → Orotate [cytosol]. ORO exporter, no gene assigned.
- Dihydroorotate [chloroplast] → Dihydroorotate [cytosol]. DHO shuffle, no gene assigned.
- Dihydroorotate [cytosol] → Dihydroorotate [mitochondrion]. DHO shuffle, no gene assigned.
- O2 [cytosol] ⇌ O2 [chloroplast]. O2 diffusion, no gene assigned.
- O2 [cytosol] ⇌ O2 [mitochondrion]. O2 diffusion, no gene assigned.
- O2 [cytosol] ⇌ O2 [peroxisome]. O2 diffusion, no gene assigned.
- CO2 [cytosol] ⇌ CO2 [chloroplast]. CO2 diffusion, no gene assigned.
- CO2 [cytosol] ⇌ CO2 [mitochondrion]. CO2 diffusion, no gene assigned.
- H2O [cytosol] ⇌ H2O [chloroplast]. H2O diffusion, no gene assigned.
- H2O [cytosol] ⇌ H2O [mitochondrion]. H2O diffusion, no gene assigned.
- H2O [cytosol] ⇌ H2O [peroxisome]. H2O diffusion, no gene assigned.
- H+ [cytosol] ⇌ H+ [peroxisome]. Proton diffusion, no gene assigned.
- Ammonia [cytosol] ⇌ Ammonia [chloroplast]. NH4 diffusion, no gene assigned.
- Ammonia [cytosol] ⇌ Ammonia [mitochondrion]. NH4 diffusion, no gene assigned.
- Hydrogen sulfide [cytosol] ⇌ Hydrogen sulfide [chloroplast]. H2S diffusion, no gene assigned.
- Hydrogen sulfide [cytosol] ⇌ Hydrogen sulfide [mitochondrion]. H2S diffusion, no gene assigned.
- Acetate [cytosol] ⇌ Acetate [chloroplast]. AC diffusion, no gene assigned.
- Acetate [cytosol] ⇌ Acetate [mitochondrion]. AC diffusion, no gene assigned.
- Pyruvate [cytosol] ⇌ Pyruvate [chloroplast]. Pyr diffusion, no gene assigned.
- Pyruvate [cytosol] ⇌ Pyruvate [mitochondrion]. Pyr diffusion, no gene assigned.
- Pyruvate [cytosol] ⇌ Pyruvate [peroxisome]. Pyr diffusion, no gene assigned.
- Glycerate [cytosol] ⇌ Glycerate [peroxisome]. GCEA diffusion, no gene assigned.
- Oxaloacetate [cytosol] ⇌ Oxaloacetate [peroxisome]. OAA diffusion, no gene assigned.
- 2-Oxoglutarate [cytosol] ⇌ 2-Oxoglutarate [peroxisome]. KG diffusion, no gene assigned.
- L-Asparagine [cytosol] ⇌ H+ [peroxisome] + L-Asparagine [peroxisome]. Asn diffusion, no gene assigned.
- L-Aspartate [cytosol] ⇌ L-Aspartate [peroxisome]. Asp diffusion, no gene assigned.
- L-Cysteine [cytosol] ⇌ L-Cysteine [peroxisome]. Cys diffusion, no gene assigned.
- L-Glutamine [cytosol] ⇌ H+ [peroxisome] + L-Glutamine [peroxisome]. Gln diffusion, no gene assigned.
- Glycine [cytosol] ⇌ Glycine [peroxisome]. Gly diffusion, no gene assigned.
- L-Methionine [cytosol] ⇌ L-Methionine [peroxisome]. Met diffusion, no gene assigned.
- L-Proline [cytosol] ⇌ L-Proline [peroxisome]. Pro diffusion, no gene assigned.
- L-Alanine [chloroplast] → L-Alanine [cytosol]. Ala exporter, no gene assigned.
- L-Alanine [cytosol] ⇌ L-Alanine [mitochondrion]. B0,+-type amino acid transporter 1, no gene assigned.
- L-Alanine [cytosol] ⇌ L-Alanine [peroxisome]. Ala diffusion, no gene assigned.
- L-Arginine [chloroplast] → L-Arginine [cytosol]. Arg exporter, no gene assigned.
- L-Arginine [cytosol] ⇌ L-Arginine [mitochondrion]. B0,+-type amino acid transporter 1, no gene assigned.
- L-Arginine [cytosol] + L-Histidine [mitochondrion] → L-Arginine [mitochondrion] + L-Histidine [cytosol]. Basic amino acid carriers, no gene assigned.
- L-Histidine [cytosol] ⇌ L-Histidine [peroxisome]. His diffusion, no gene assigned.
- L-Histidine [cytosol] → L-Histidine [mitochondrion]. His importer, no gene assigned.
- L-Arginine [cytosol] + L-Lysine [mitochondrion] → L-Arginine [mitochondrion] + L-Lysine [cytosol]. Basic amino acid carriers, no gene assigned.
- L-Lysine [cytosol] ⇌ L-Lysine [mitochondrion]. B0,+-type amino acid transporter 1, no gene assigned.
- L-Lysine [cytosol] ⇌ L-Lysine [peroxisome]. Lys diffusion, no gene assigned.
- L-Arginine [cytosol] ⇌ L-Arginine [peroxisome]. Arg diffusion, no gene assigned.
- L-Asparagine [cytosol] → H+ [chloroplast] + L-Asparagine [chloroplast]. Asn importer, no gene assigned.
- L-Asparagine [cytosol] → L-Asparagine [mitochondrion]. Asn importer, no gene assigned.
- L-Histidine [chloroplast] → L-Histidine [cytosol]. His exporter, no gene assigned.
- L-Isoleucine [chloroplast] → L-Isoleucine [cytosol]. Ile exporter, no gene assigned.
- L-Isoleucine [cytosol] ⇌ L-Isoleucine [peroxisome]. Ile diffusion, no gene assigned.
- L-Isoleucine [cytosol] → L-Isoleucine [mitochondrion]. Ile importer, no gene assigned.
- L-Leucine [chloroplast] → L-Leucine [cytosol]. Leu exporter, no gene assigned.
- L-Leucine [cytosol] ⇌ L-Leucine [peroxisome]. Leu diffusion, no gene assigned.
- L-Leucine [cytosol] → L-Leucine [mitochondrion]. Leu importer, no gene assigned.
- L-Lysine [chloroplast] → L-Lysine [cytosol]. Lys exporter, no gene assigned.
- L-Methionine [cytosol] → L-Methionine [chloroplast]. Met importer, no gene assigned.
- L-Methionine [cytosol] → L-Methionine [mitochondrion]. Met importer, no gene assigned.
- L-Phenylalanine [chloroplast] → L-Phenylalanine [cytosol]. Phe exporter, no gene assigned.
- L-Phenylalanine [cytosol] ⇌ L-Phenylalanine [peroxisome]. Phe diffusion, no gene assigned.
- L-Phenylalanine [cytosol] → L-Phenylalanine [mitochondrion]. Phe importer, no gene assigned.
- L-Proline [cytosol] → L-Proline [chloroplast]. Pro importer, no gene assigned.
- L-Serine [chloroplast] → L-Serine [cytosol]. Ser exporter, no gene assigned.
- L-Serine [cytosol] ⇌ L-Serine [peroxisome]. Ser diffusion, no gene assigned.
- L-Serine [cytosol] → L-Serine [mitochondrion]. Ser importer, no gene assigned.
- L-Serine [mitochondrion] + Glycine [cytosol] → Glycine [mitochondrion] + L-Serine [cytosol]. Gly/Ser shuffle, no gene assigned.
- L-Threonine [chloroplast] → L-Threonine [cytosol]. Thr exporter, no gene assigned.
- L-Threonine [cytosol] ⇌ L-Threonine [peroxisome]. Thr diffusion, no gene assigned.
- L-Threonine [cytosol] → L-Threonine [mitochondrion]. Thr importer, no gene assigned.
- L-Tryptophan [chloroplast] → L-Tryptophan [cytosol]. Trp exporter, no gene assigned.
- L-Tryptophan [cytosol] ⇌ L-Tryptophan [peroxisome]. Trp diffusion, no gene assigned.
- L-Tryptophan [cytosol] → L-Tryptophan [mitochondrion]. Trp importer, no gene assigned.
- L-Tyrosine [chloroplast] → L-Tyrosine [cytosol]. Tyr exporter, no gene assigned.
- L-Tyrosine [cytosol] ⇌ L-Tyrosine [peroxisome]. Tyr diffusion, no gene assigned.
- L-Tyrosine [cytosol] → L-Tyrosine [mitochondrion]. Tyr importer, no gene assigned.
- L-Valine [chloroplast] → L-Valine [cytosol]. Val exporter, no gene assigned.
- L-Valine [cytosol] ⇌ L-Valine [peroxisome]. Val diffusion, no gene assigned.
- L-Valine [cytosol] → L-Valine [mitochondrion]. Val importer, no gene assigned.
- Malate [chloroplast] + 2-Oxoglutarate [cytosol] → Malate [cytosol] + 2-Oxoglutarate [chloroplast]. Dicarboxylate transporter, no gene assigned.
- Malate [cytosol] + L-Glutamate [chloroplast] → Malate [chloroplast] + L-Glutamate [cytosol]. Dicarboxylate transporter, no gene assigned.
- L-Glutamate [cytosol] ⇌ L-Glutamate [mitochondrion]. B0,+-type amino acid transporter 1, no gene assigned.
- L-Glutamate [mitochondrion] + L-Proline [cytosol] → L-Glutamate [cytosol] + L-Proline [mitochondrion]. Pro/Glu antiporter, no gene assigned.
- L-Glutamate [cytosol] ⇌ L-Glutamate [peroxisome]. Glu diffusion, no gene assigned.
- L-Glutamate [cytosol] → L-Glutamate [chloroplast]. Glu importer, no gene assigned.
- Malate [cytosol] ⇌ Malate [peroxisome]. Mal diffusion, no gene assigned.